Neisseria_gonorrhoeae_FA_1090_SEED_model (yw595/SEED): Proline Synthesis
Organism: Neisseria gonorrhoeae FA 1090
5 reactions and 4 genes.

1. ATP:L-glutamate 5-phosphotransferase (rxn00179), EC 2.7.2.11
   ATP + L-Glutamate + H+ ⇌ ADP + L-Glutamyl 5-phosphate  (cytosol)
   Genes: peg.2020

2. L-Glutamate-5-semialdehyde:NADP+ 5-oxidoreductase (phosphorylationg) (rxn02373), EC 1.2.1.41
   NADPH + L-Glutamyl 5-phosphate → NADP + Phosphate + L-Glutamate5-semialdehyde  (cytosol)
   Genes: peg.181

3. L-Proline:NAD+ 5-oxidoreductase (rxn00929), EC 1.5.1.2
   NAD + L-Proline ⇌ NADH + H+ + 1-Pyrroline-5-carboxylate  (cytosol)
   Genes: peg.1696

4. L-Proline:NADP+ 5-oxidoreductase (rxn00931), EC 1.5.1.2
   NADP + L-Proline ⇌ NADPH + H+ + 1-Pyrroline-5-carboxylate  (cytosol)
   Genes: peg.1696

5. L-Glutamate:NADP+ oxidoreductase (deaminating) (rxn00184), EC 1.4.1.4
   H2O + NADP + L-Glutamate ⇌ NADPH + NH3 + 2-Oxoglutarate + H+  (cytosol)
   Genes: peg.969

Genes: peg.2020, peg.1696, peg.181, peg.969